combined_model (LewisLabUCSD/celegans_reconciliation): Needed Glycerolipid metabolsim
Organism: an organism or community that the file does not name
3 reactions.

reaction | equation | compartment | EC | gene rule | PMID
carboxylic acid—CoA ligase (GDP-forming) | GTP + CoA + R total -> Phosphate + GDP + R total Coenzyme A | cytosol | 6.2.1.10 | - | -
acyl-CoA hydrolase | H2O + R total Coenzyme A -> H+ + CoA + R total | cytosol | 3.1.2.20 | - | -
butyrate—CoA ligase | ATP + CoA + R total -> AMP + Diphosphate + R total Coenzyme A | cytosol | 6.2.1.2 | - | -